Beta oxidation of phytanic acid (peroxisomal) in Homo sapiens
Subsystem of blankName (saracardoso/Metabolic_Models), a genome-scale metabolic model of Homo sapiens. It holds 21 reactions and 24 genes.

- AMP + phytanoyl-CoA + PPi <-> ATP + CoA + phytanic acid in the cytosol. MAR03480 (EC 6.2.1.24), encoded by SLC27A2. PMID 11356164, 11356164.
- AMP + phytanoyl-CoA + PPi -> ATP + CoA + phytanic acid in the peroxisome. MAR03482 (EC 6.2.1.24), encoded by SLC27A2. PMID 11356164, 11356164, 10198260. Closed in the default model.
- AKG + O2 + phytanoyl-CoA -> 2-hydroxyphytanoyl-CoA + CO2 + succinate in the peroxisome. MAR03484 (EC 1.14.11.18), encoded by PHYH. PMID 8954107, 8954107, 16186124, 11555634.
- 2-hydroxyphytanoyl-CoA -> 2(S)-pristanal + formyl-CoA in the peroxisome. MAR03486 (EC 4.1.-.-), encoded by HACL1 or KRTAP11-1. PMID 10468558, 10468558, 9166898. Closed in the default model.
- 2(S)-pristanal + H2O + NAD+ -> (2R,6S,10S)-pristanate + 2 H+ + NADH in the peroxisome. MAR03488 (EC 1.14.11.18), encoded by PHYH. PMID 9662422, 9662422, 11356164, 11356164. Closed in the default model.
- (2R,6S,10S)-pristanate + ATP + CoA -> (2S)-pristanoyl-CoA + AMP + PPi in the peroxisome. MAR03489 (EC 6.2.1.3), encoded by ACSL4 or ACSBG1 or ACOT2 or ACSL3 or ACSBG2 or SLC27A2 or ACSL1 or ACSL6 or ACOT4 or ACSL5 or MEIKIN. PMID 11356164, 11356164. Closed in the default model.
- (2S)-pristanoyl-CoA + O2 -> H2O2 + trans-2,3-dehydropristanoyl-CoA in the peroxisome. MAR03498 (EC 1.3.3.6), encoded by ACOX3 or ACOX1. PMID 11356164, 9271077, 11356164, 8387517, 8943006, 15599942.
- H2O + trans-2,3-dehydropristanoyl-CoA -> 3-hydroxypristanoyl-CoA in the peroxisome. MAR03501 (EC 4.2.1.17), encoded by HADHA and EHHADH and ECI1 and ECI2. PMID 11060359, 16385454, 8902629, 9089413.
- 3-hydroxypristanoyl-CoA + NAD+ -> 3-ketopristanoyl-CoA + H+ + NADH in the peroxisome. MAR03503 (EC 1.1.1.35, 1.1.1.211), encoded by ACAA1 and EHHADH and HSD17B4. PMID 11060359, 16385454, 8902629, 9089413.
- 3-ketopristanoyl-CoA + CoA -> 4,8,12-trimethyltridecanoyl-CoA + propanoyl-CoA in the peroxisome. MAR03505 (EC 2.3.1.154), encoded by ACAA1 and MYO5B. PMID 10706581, 16685654.
- 4,8,12-trimethyltridecanoyl-CoA + O2 -> (4R,8R,12R)-trimethyl-(2E)-tridecenoyl-CoA + H2O2 in the peroxisome. MAR03506 (EC 1.3.3.6), encoded by ACOX3 or ACOX1. PMID 11356164, 9271077, 11356164, 9271077, 9469587.
- (4R,8R,12R)-trimethyl-(2E)-tridecenoyl-CoA + H2O -> 3(R)-hydroxy-(4R,8R,12R)-trimethyl-tridecanoyl-CoA in the peroxisome. MAR03508 (EC 4.2.1.17), encoded by HADHA and EHHADH and ECI1 and ECI2. PMID 11060359, 11060359.
- 3(R)-hydroxy-(4R,8R,12R)-trimethyl-tridecanoyl-CoA + NAD+ -> 3-oxo-(4R,8R,12R)-trimethyl-tridecanoyl-CoA + H+ + NADH in the peroxisome. MAR03509 (EC 1.1.1.35, 1.1.1.211), encoded by ACAA1 and EHHADH and HSD17B4. PMID 11060359, 11060359.
- 3-oxo-(4R,8R,12R)-trimethyl-tridecanoyl-CoA + CoA -> (2R,6R,10R)-trimethyl-hendecanoyl-CoA + acetyl-CoA in the peroxisome. MAR03510 (EC 2.3.1.16), encoded by ACAA1 and MYO5B. PMID 11060359, 11060359.
- (2R,6R,10R)-trimethyl-hendecanoyl-CoA -> (2S,6R,10R)-trimethyl-hendecanoyl-CoA in the peroxisome. MAR03511 (EC 5.1.99.4), encoded by AMACR. PMID 11060359, 11060359.
- (2S,6R,10R)-trimethyl-hendecanoyl-CoA + O2 -> (2S,6R,10R)-trimethyl-(2E)-hendecenoyl-CoA + H2O2 in the peroxisome. MAR03512 (EC 1.3.3.6), encoded by ACOX3 or ACOX1. PMID 11356164, 9271077, 11356164, 9271077.
- (2S,6R,10R)-trimethyl-(2E)-hendecenoyl-CoA + H2O -> 3(R)-hydroxy-(2S,6R,10)-trimethyl-hendecanoyl-CoA in the peroxisome. MAR03513 (EC 4.2.1.17), encoded by HADHA and EHHADH and ECI1 and ECI2. PMID 11060359, 11060359.
- 3(R)-hydroxy-(2S,6R,10)-trimethyl-hendecanoyl-CoA + NAD+ -> 3-oxo-(2S,6R,10R)-trimethyl-hendecanoyl-CoA + H+ + NADH in the peroxisome. MAR03514 (EC 1.1.1.35, 1.1.1.211), encoded by ACAA1 and EHHADH and HSD17B4. PMID 11060359, 11060359.
- 3-oxo-(2S,6R,10R)-trimethyl-hendecanoyl-CoA + CoA -> 4(R),8-dimethyl-nonanoyl-CoA + propanoyl-CoA in the peroxisome. MAR03515 (EC 2.3.1.154), encoded by ACAA1 and MYO5B. PMID 11060359, 11060359.
- (2R)-pristanoyl-CoA -> (2S)-pristanoyl-CoA in the peroxisome. MAR03491 (EC 5.1.99.4), encoded by AMACR. PMID 11060344, 11060359, 7649182. Closed in the default model.
- (2R)-pristanoyl-CoA + AMP + PPi -> ATP + CoA + pristanic acid in the peroxisome. MAR03493 (EC 6.2.1.-), encoded by SLC27A2. PMID 11356164, 11356164, 10198260. Closed in the default model.